BAI-PWY in an organism or community that the file does not name
Subsystem of 380_genome (pavan-kumar-s/community_modelling), a genome-scale metabolic model of an organism or community that the file does not name. It holds 10 reactions and 7 genes.

- NAD + Lithocholate <-> H+ + NADH + 3-Oxo-5beta-cholanate in the cytosol. 3alpha-Hydroxy-5beta-cholanate:NAD+ oxidoreductase (EC 1.1.1.52), encoded by NODE_4_256949_258550 or NODE_6_4286_5053.
- NAD + 3-dehydrocholoyl-CoA -> H+ + NADH + 3-dehydro-delta4-choloyl-CoA in the cytosol. BAI3OXO-OXRED-RXN (EC 1.3.1.115), encoded by NODE_1_67062_65146 or NODE_6_176624_178660.
- NAD + Cholate <-> H+ + NADH + (5beta,7alpha,12alpha)-7,12-dihydroxy-3-oxocholan-24-oate in the cytosol. 3,7,12-trioxo-5beta-cholanate dehydrogenase (EC 1.1.1.52), encoded by NODE_4_256949_258550 or NODE_6_4286_5053.
- H+ + NADH + 12alpha-Hydroxy-3-oxochola-4,6-dienoate -> NAD + 12-alpha-hydroxy-3 oxochol-4-enoate in the cytosol. 3-dehydro-bile acid Δ4,6-reductase (EC 1.3.1.116), encoded by NODE_1_67062_65146 or NODE_6_176615_178660.
- H+ + NADH + 12-alpha-hydroxy-3 oxochol-4-enoate -> NAD + (5beta,12alpha)-12-hydroxy-3-oxocholan-24-oate in the cytosol. rxn43871_c0 (EC 1.3.1.114), encoded by NODE_4_255823_256953 or NODE_4_356915_355767.
- NAD + Deoxycholate <-> H+ + NADH + (5beta,12alpha)-12-hydroxy-3-oxocholan-24-oate in the cytosol. 3alpha-hydroxycholanate dehydrogenase (NAD+) utilizing DCA (EC 1.1.1.52), encoded by NODE_4_256949_258550 or NODE_6_4286_5053.
- NAD + 3-dehydrochenodeoxycholoyl-CoA <-> H+ + NADH + 7alpha-hydroxy-3-oxochol-4-en-24-oyl-CoA in the cytosol. 3-oxocholoyl-CoA 4-desaturase (EC 1.3.1.115), encoded by NODE_1_67062_65146 or NODE_6_176624_178660.
- NAD [cytosol] + Cholate [extracellular space] <-> H+ [cytosol] + NADH [cytosol] + (5beta,7alpha,12alpha)-7,12-dihydroxy-3-oxocholan-24-oate [extracellular space]. 3-alpha hydroxysteroid dehydrogenase, NAD+ dependent (EC 1.1.1.52), encoded by NODE_4_256949_258550 or NODE_6_4286_5053.
- H+ + NADH + 3-oxochol-4,6-dienoate-c0 -> NAD + 3-oxochol-4-en-24-oate-c0 in the cytosol. 3-dehydro-bile acid Δ4,6-reductase (EC 1.3.1.116), encoded by NODE_1_67062_65146 or NODE_6_176615_178660.
- H+ + NADH + 3-oxochol-4-en-24-oate-c0 -> NAD + 3-Oxo-5beta-cholanate in the cytosol. 3-dehydro-bile acid Δ4,6-reductase (EC 1.3.1.114), encoded by NODE_4_255823_256953 or NODE_4_356915_355767.